One subsystem of GFM_TBhypometabat2152_SEED_model (celawson87/reverseEcology), a genome-scale metabolic model of an organism or community that the file does not name: 6 reactions and 6 genes.
The model file names no subsystems; reactions are grouped by the subsystem or pathway that their identifiers have in BiGG, VMH, KEGG or MetaCyc, so a group may be only a fragment of its pathway.

1. Chorismate hydroxymutase, EC 5.4.99.6
   Chorismate <-> Isochorismate  (cytosol_0)
   Genes: kb|g.234891.CDS.253

2. 2-succinyl-5-enolpyruvyl-6-hydroxy-3-cyclohexene-1-carboxylate, EC 2.2.1.9
   Isochorismate + H+ + 2-Oxoglutarate -> 2-Succinyl-5-enolpyruvyl-6-hydroxy-3-cyclohexene-1-carboxylate + CO2  (cytosol_0)
   Genes: kb|g.234891.CDS.254

3. L-Tyrosine:2-oxoglutarate aminotransferase, EC 2.6.1.5
   2-Oxoglutarate + L-Tyrosine <-> p-hydroxyphenylpyruvate + L-Glutamate  (cytosol_0)
   Genes: kb|g.234891.CDS.599 and unknown gene

4. O-succinylbenzoate-CoA synthase, EC 4.2.1.-
   SHCHC -> Succinylbenzoate + H2O  (cytosol_0)
   Genes: kb|g.234891.CDS.255

5. O-Succinylbenzoate:CoA ligase (AMP-forming), EC 6.2.1.26
   Succinylbenzoate + H+ + ATP + CoA -> AMP + Succinylbenzoyl-CoA + PPi  (cytosol_0)
   Genes: kb|g.234891.CDS.257

6. rxn05024, EC 4.1.3.36
   H+ + Succinylbenzoyl-CoA -> H2O + 1,4-Dihydroxy-2-naphthoyl-CoA  (cytosol_0)
   Genes: kb|g.234891.CDS.256

Subsystem: Ubiquinone and other terpenoid-quinone biosynthesis